De Novo Triacylglycerol Biosynthesis TG(i-22:0/i-18:0/i-17:0) (SMP0042298, PW043202)

Organism: Homo sapiens
Category: Metabolic

Description:
A triglyceride (TG, triacylglycerol, TAG, or triacylglyceride) is an ester derived from glycerol and three fatty acids. Triglycerides are the main constituents of body fat in humans and other animals, as well as vegetable fat. They are also present in the blood to enable the bidirectional transference of adipose fat and blood glucose from the liver, and are a major component of human skin oils. (Wikipedia) De novo biosynthesis of triglycerides is also known as the phosphatidic acid pathway, and it is mainly associated with the liver and adipose tissue. All membrane-localized enzymes are coloured dark green in the image. First, dihydroxyacetone phosphate (or glycerone phosphate) from glycolysis is used by the cytosolic enzyme glycerol-3-phosphate dehydrogenase [NAD(+)] to synthesize sn-glycerol 3-phosphate. Second, the mitochondrial outer membrane enzyme glycerol-3-phosphate acyltransferase esterifies an acyl-group to the sn-1 position of sn-glycerol 3-phosphate to form 1-acyl-sn-glycerol 3-phosphate (lysophosphatidic acid or LPA). The next three steps are localized to the endoplasmic reticulum membrane. The enzyme 1-acyl-sn-glycerol-3-phosphate acyltransferase converts LPA into phosphatidic acid (1,2-diacyl-sn-glycerol 3-phosphate) by esterifying an acyl-group to the sn-2 position of the glycerol backbone. Next, magnesium-dependent phosphatidate phosphatase catalyzes the conversion of phosphatidic acid into diacylglycerol. Last, the enzyme diacylglycerol O-acyltransferase synthesizes triacylglycerol from diacylglycerol and a fatty acyl-CoA.

Proteins:
Glycerol-3-phosphate acyltransferase 1, mitochondrial (GPAM, Q9HCL2); Glycerol-3-phosphate dehydrogenase [NAD(+)], cytoplasmic (GPD1, P21695); 1-acyl-sn-glycerol-3-phosphate acyltransferase alpha (AGPAT1, Q99943); Diacylglycerol O-acyltransferase 1 (DGAT1, O75907); Phosphatidate phosphatase LPIN1 (LPIN1, Q14693)

Metabolites:
Coenzyme A; DG(i-22:0/i-18:0/0:0); Dihydroxyacetone phosphate; Glycerol 3-phosphate; Hydrogen Ion; Isodocosanoyl-CoA; Isoheptadecanoyl-CoA; Isooctadecanoyl-CoA; LPA(i-22:0/0:0); NAD; NADH; PA(i-22:0/i-18:0); Phosphate; TG(i-22:0/i-18:0/i-17:0); Water

Steps:
1. NADH + Dihydroxyacetone phosphate + Hydrogen Ion => NAD + Glycerol 3-phosphate; catalysed by Glycerol-3-phosphate dehydrogenase [NAD(+)], cytoplasmic (GPD1)
2. Isodocosanoyl-CoA + Glycerol 3-phosphate => Coenzyme A + LPA(i-22:0/0:0); catalysed by Glycerol-3-phosphate acyltransferase 1, mitochondrial (GPAM)
3. LPA(i-22:0/0:0) + Isooctadecanoyl-CoA => Coenzyme A + PA(i-22:0/i-18:0); catalysed by 1-acyl-sn-glycerol-3-phosphate acyltransferase alpha (AGPAT1)
4. PA(i-22:0/i-18:0) + Water => DG(i-22:0/i-18:0/0:0) + Phosphate; catalysed by Phosphatidate phosphatase LPIN1 (LPIN1)
5. Isoheptadecanoyl-CoA + DG(i-22:0/i-18:0/0:0) => Coenzyme A + TG(i-22:0/i-18:0/i-17:0); catalysed by Diacylglycerol O-acyltransferase 1 (DGAT1)

Linked pathways:
Glycolysis via Dihydroxyacetone phosphate

References:
PMID 18238778, PMID 21873652, PMID 16214399, PMID 8944226, PMID 24549054, PMID 7772607, PMID 14702039, PMID 17974005